A KEGG organism pathway
Organism: Mucilaginibacter sp. PAMC 26640 (Prokaryotes > Bacteria > Bacteroidota > Mucilaginibacter)
Projected from a reference pathway through KEGG orthologs, so not all of it need apply to this organism.

Reaction sequence 1
1. Sulfate <=> Adenylyl sulfate. ATP + Sulfate <=> Diphosphate + Adenylyl sulfate (R00529, EC 2.7.7.4). Catalysed by sulfate adenylyltransferase subunit 1: A0256_15300; sulfate adenylyltransferase subunit 2: A0256_15305.
2. Adenylyl sulfate => 3'-Phosphoadenylyl sulfate. ATP + Adenylyl sulfate <=> ADP + 3'-Phosphoadenylyl sulfate (R00509, EC 2.7.1.25). Catalysed by adenylylsulfate kinase: A0256_17790.
3. 3'-Phosphoadenylyl sulfate => Sulfite. Thioredoxin + 3'-Phosphoadenylyl sulfate <=> Thioredoxin disulfide + Sulfite + Adenosine 3',5'-bisphosphate (R02021, EC 1.8.4.8). Catalysed by phosphoadenosine phosphosulfate reductase: A0256_15310.
4. Sulfite <=> Hydrogen sulfide. Hydrogen sulfide + 6 Oxidized ferredoxin + 3 H2O <=> Sulfite + 6 Reduced ferredoxin + 6 H+ (R00859, EC 1.8.7.1). Catalysed by sulfite reductase (ferredoxin): A0256_15325.

Further reactions
3'-Phosphoadenylyl sulfate => Adenylyl sulfate. 3'-Phosphoadenylyl sulfate + H2O <=> Adenylyl sulfate + Orthophosphate (R00508, EC 3.1.3.7). Catalysed by bifunctional oligoribonuclease and PAP phosphatase NrnA: A0256_08755.

Other genes on the map
A0256_02600: cytochrome

Name of this pathway: Sulfur metabolism - Mucilaginibacter sp. PAMC 26640
KEGG pathway mup00920
Class: Metabolism > Energy metabolism

Sulfur is an essential element for life and the metabolism of organic sulfur compounds plays an important role in the global sulfur cycle. Sulfur occurs in various oxidation states ranging from +6 in sulfate to -2 in sulfide (H2S). Sulfate reduction can occur in both an energy consuming assimilatory pathway and an energy producing dissimilatory pathway. The assimilatory pathway, which is found in a wide range of organisms, produces reduced sulfur compounds for the biosynthesis of S-containing amino acids and does not lead to direct excretion of sulfide. In the dissimilatory pathway, which is restricted to obligatory anaerobic bacterial and archaeal lineages, sulfate (or sulfur) is the terminal electron acceptor of the respiratory chain producing large quantities of inorganic sulfide. Both pathways start from the activation of sulfate by reaction with ATP to form adenylyl sulfate (APS). In the assimilatory pathway APS is converted to 3'-phosphoadenylyl sulfate (PAPS) and then reduced to sulfite, and sulfite is further reduced to sulfide by the assimilatory sulfite reductase. In the dissimilatory pathway APS is directly reduced to sulfite, and sulfite is further reduced to sulfide by the dissimilatory sulfite reductase. The capacity for oxidation of sulfur is quite widespread among bacteria and archaea, comprising phototrophs and chemolithoautotrophs. The SOX (sulfur-oxidation) system is a well-known sulfur oxidation pathway and is found in both photosynthetic and non-photosynthetic sulfur-oxidizing bacteria. Green sulfur bacteria and purple sulfur bacteria carry out anoxygenic photosynthesis with reduced sulfur compounds such as sulfide and elemental sulfur, as well as thiosulfate (in some species with the SOX system), as the electron donor for photoautotrophic growth. In some chemolithoautotrophic sulfur oxidizers (such as Thiobacillus denitrificans), it has been suggested that dissimilatory sulfur reduction enzymes operate in the reverse direction, forming a sulfur oxidation pathway from sulfite to APS and then to sulfate.

Modules complete in this genome
Assimilatory sulfate reduction, sulfate => H2S (M00176)
